Lipopolysaccharide Biosynthesis / Recycling in an organism or community that the file does not name
Subsystem of NT5038 (franciscozorrilla/melanie_screen_GEMs), a genome-scale metabolic model of an organism or community that the file does not name. It holds 59 reactions and 8 genes.
The model file names no subsystems; reactions are grouped by the subsystem or pathway that their identifiers have in BiGG, VMH, KEGG or MetaCyc, so a group may be only a fragment of its pathway.

- D-Arabinose 5-phosphate + H2O + Phosphoenolpyruvate → 3-Deoxy-D-manno-octulosonate 8-phosphate + Phosphate in the cytosol. 3-deoxy -D-manno-octulosonic -acid 8-phosphate synthase (EC 2.5.1.55), no gene assigned.
- H2O + 3-Deoxy-D-manno-octulosonate 8-phosphate → 3-Deoxy-D-manno-2-octulosonate + Phosphate in the cytosol. 3-deoxy-manno-octulosonate-8-phosphatase (EC 3.1.3.45), no gene assigned.
- CTP + 3-Deoxy-D-manno-2-octulosonate → CMP-3-deoxy-D-manno-octulosonate + Diphosphate in the cytosol. 3-deoxy-manno-octulosonate cytidylyltransferase (EC 2.7.7.38), no gene assigned.
- CMP-3-deoxy-D-manno-octulosonate + 2,3,2'3'-Tetrakis(beta-hydroxymyristoyl)-D-glucosaminyl-1,6-beta-D-glucosamine 1,4'-bisphosphate → CMP + H+ + KDO-lipid IV(A) in the cytosol. 3-deoxy-D-manno-octulosonic acid transferase (EC 2.4.99.12), no gene assigned.
- CMP-3-deoxy-D-manno-octulosonate + KDO-lipid IV(A) → CMP + H+ + KDO(2)-lipid IV(A) in the cytosol. 3-deoxy-D-manno-octulosonic acid transferase (EC 2.4.99.13), no gene assigned.
- Dodecanoyl-ACP (n-C12:0ACP) + KDO(2)-lipid IV(A) → Acyl carrier protein + KDO(2)-lipid IV(A) with laurate in the cytosol. Endotoxin Synthesis (lauroyl transferase) (EC 2.3.1.241), no gene assigned.
- (R)-3-Hydroxytetradecanoyl-[acyl-carrier protein] + UDP-N-acetyl-D-glucosamine ⇌ Acyl carrier protein + UDP-3-O-(3-hydroxytetradecanoyl)-N-acetylglucosamine in the cytosol. UDP-N-acetylglucosamine acyltransferase (EC 2.3.1.129), no gene assigned.
- (R)-3-Hydroxytetradecanoyl-[acyl-carrier protein] + UDP-2-N-acetylglucose-2,3-diamine ⇌ Acyl carrier protein + H+ + UDP-3-N-(3-hydroxytetradecanoyl)-2-N-acetylglucosediamine in the cytosol. UDP-2-N-acetylglucose-2,3-diamine acyltransferase, no gene assigned.
- H2O + UDP-3-N-(3-hydroxytetradecanoyl)-2-N-acetylglucosediamine → Acetate + UDP-3-N-(3-hydroxytetradecanoyl)-glucose-2,3-diamine in the cytosol. UDP-3-N-2-N-acetylglucosediamine deacetylase, no gene assigned.
- (R)-3-Hydroxytetradecanoyl-[acyl-carrier protein] + UDP-3-N-(3-hydroxytetradecanoyl)-glucose-2,3-diamine → Acyl carrier protein + H+ + UDP-2,3-bis(3-hydroxytetradecanoyl)glucosediamine in the cytosol. UDP-3-N-(3-hydroxymyristoyl)glucosediamine 2-N-acyltransferase, no gene assigned.
- 2,3-Bis(3-hydroxytetradecanoyl)-beta-D-glucosediamine 1-phosphate + UDP-2,3-bis(3-hydroxytetradecanoyl)glucosediamine → H+ + UDP + Lipid A Disaccharide (glucosediaminyl) in the cytosol. Lipid A disaccaride synthase (glucosediaminyl), no gene assigned.
- ATP + Lipid A Disaccharide (glucosediaminyl) → ADP + H+ + 2,3,2'3'-Tetrakis(beta-hydroxymyristoyl)-D-glucosaminyl-1,6-beta-D-glucosediaminyl 1,4'-bisphosphate in the cytosol. Tetraacyldisaccharide 4'kinase (glucosediaminyl), no gene assigned.
- CMP-3-deoxy-D-manno-octulosonate + 2,3,2'3'-Tetrakis(beta-hydroxymyristoyl)-D-glucosaminyl-1,6-beta-D-glucosediaminyl 1,4'-bisphosphate → CMP + H+ + KDO-lipid IV(A) (glucosediaminyl) in the cytosol. 3-deoxy-D-manno-octulosonic acid transferase (glucosediaminyl), no gene assigned.
- CMP-3-deoxy-D-manno-octulosonate + KDO-lipid IV(A) (glucosediaminyl) → CMP + H+ + KDO(2)-lipid IV(A) (glucosediaminyl) in the cytosol. 3-deoxy-D-manno-octulosonic acid transferase (glucosediaminyl), no gene assigned.
- Dodecanoyl-ACP (n-C12:0ACP) + KDO(2)-lipid IV(A) (glucosediaminyl) → Acyl carrier protein + KDO(2)-lipid IV(A) with laurate (glucosediaminyl) in the cytosol. Endotoxin Synthesis (lauroyl transferase) (glucosediaminyl), no gene assigned.
- Myristoyl-ACP (n-C14:0ACP) + KDO(2)-lipid IV(A) with laurate (glucosediaminyl) → Acyl carrier protein + KDO(2)-lipid (A) (glucosediaminyl) in the cytosol. Endotoxin Synthesis (myristoyl transferase) (glucosediaminyl), no gene assigned.
- ADP-L-glycero-D-manno-heptose + KDO(2)-lipid (A) (glucosediaminyl) → ADP + H+ + Heptosyl-kdo2-lipidA (glucosediaminyl) in the cytosol. Heptosyltransferase I (LPS core synthesis) (glucosediaminyl), no gene assigned.
- ADP-L-glycero-D-manno-heptose + Heptosyl-kdo2-lipidA (glucosediaminyl) → ADP + H+ + Heptosyl-heptosyl-kdo2-lipidA (glucosediaminyl) in the cytosol. Heptosyltransferase II (LPS core synthesis) (glucosediaminyl), no gene assigned.
- UDPglucose + Heptosyl-heptosyl-kdo2-lipidA (glucosediaminyl) → H+ + UDP + Glucosyl-heptosyl-heptosyl-kdo2-lipidA (glucosediamine) in the cytosol. Glucosyltransferase (LPS core synthesis) (glucosediamine) (glucosyl-(1->4Hep1)-heptosyl-(1->3)-heptosyl-(1->5)-kdo2-lipidA), no gene assigned.
- ADP-L-glycero-D-manno-heptose + Glucosyl-heptosyl-heptosyl-kdo2-lipidA (glucosediamine) → ADP + H+ + Heptosyl-glucosyl-heptosyl-heptosyl-kdo2-lipidA (glucosediamine) in the cytosol. Heptosyltransferase (LPS core synthesis) (glucosediamine) (heptosyl-(1->3Hep2)-glucosyl-(1->4Hep1)-heptosyl-(1->3)-heptosyl-(1->5)-kdo2-lipidA), no gene assigned.
- ATP [cytosol] + H2O [cytosol] + Heptosyl-glucosyl-heptosyl-heptosyl-kdo2-lipidA (glucosediamine) [cytosol] → ADP [cytosol] + H+ [cytosol] + Phosphate [cytosol] + Heptosyl-glucosyl-heptosyl-heptosyl-kdo2-lipidA (glucosediamine) [periplasm]. Geobacter metallireucens modelified lipid A transport via ABC system (periplasm), encoded by NZ_LR793266_1_444.
- Undecaprenyl phosphate-4-amino-4-deoxy-L-arabinose + Heptosyl-glucosyl-heptosyl-heptosyl-kdo2-lipidA (glucosediamine) → Undecaprenyl phosphate + 4-Amino-4-deoxy-L-arabinose modified core oligosaccharide lipid A (G. metallireducens, variant 2) in the periplasm. 4-amino-4-deoxy-L-arabinotransferase (LPS lipid A modification, periplasmic face of membrane)), no gene assigned.
- ATP [cytosol] + H2O [cytosol] + 4-Amino-4-deoxy-L-arabinose modified core oligosaccharide lipid A (G. metallireducens, variant 2) [periplasm] → ADP [cytosol] + H+ [cytosol] + Phosphate [cytosol] + 4-Amino-4-deoxy-L-arabinose modified core oligosaccharide lipid A (G. metallireducens, variant 2) [extracellular space]. G. metallireducens core lipid A transport via ABC system (periplasm to extracellular), encoded by NZ_LR793266_1_1496.
- Undecaprenyl phosphate [periplasm] → Undecaprenyl phosphate [cytosol]. Undecaprenyl phosphate transport (cytoplasm to periplasm), no gene assigned.
- Undecaprenyl phosphate + UDPgalactose → UMP + Undecaprenyl-diphosphate-galactose in the cytosol. Galactosyltransferase LPS O antigen biosynthesis, no gene assigned.
- DTDP-L-rhamnose + Undecaprenyl-diphosphate-galactose → DTDP + H+ + Undecaprenyl-diphosphate-galactose-rhamnose in the cytosol. Rhamnosyl transferase LPS O antigen biosynthesis, no gene assigned.
- GDP-D-mannose + Undecaprenyl-diphosphate-galactose-rhamnose → GDP + H+ + Undecaprenyl-diphosphate-galactose-rhamnose-mannose in the cytosol. Mannosyl transferase LPS O antigen biosynthesis, no gene assigned.
- Undecaprenyl-diphosphate-galactose-rhamnose-mannose + CDP-abequose → CDP + H+ + Undecaprenyl diphosphate galactose-rhamnose-mannose-abequose in the cytosol. Abequosyl transferase LPS O antigen biosynthesis, no gene assigned.
- H2O + UDP-2,3-bis(3-hydroxytetradecanoyl)glucosediamine → 2 H+ + UMP + 2,3-Bis(3-hydroxytetradecanoyl)-beta-D-glucosediamine 1-phosphate in the cytosol. UDP-N-2,N-3-di-(3-hydroxyacyl)glucosediamine pyrophosphatase, no gene assigned.
- H2O + UDP-3-O-(3-hydroxytetradecanoyl)-N-acetylglucosamine → Acetate + UDP-3-O-(3-hydroxytetradecanoyl)-D-glucosamine in the cytosol. UDP-3-O-acetylglucosamine deacetylase (EC 3.5.1.108), no gene assigned.
- (R)-3-Hydroxytetradecanoyl-[acyl-carrier protein] + UDP-3-O-(3-hydroxytetradecanoyl)-D-glucosamine → Acyl carrier protein + H+ + UDP-2,3-bis(3-hydroxytetradecanoyl)glucosamine in the cytosol. UDP-3-O-(3-hydroxymyristoyl)glucosamine acyltransferase (EC 2.3.1.191), no gene assigned.
- 2,3-Bis(3-hydroxytetradecanoyl)-beta-D-glucosaminyl 1-phosphate + UDP-2,3-bis(3-hydroxytetradecanoyl)glucosamine → H+ + Lipid A Disaccharide + UDP in the cytosol. Lipid A disaccaride synthase (EC 2.4.1.182), no gene assigned.
- ATP + Lipid A Disaccharide → ADP + H+ + 2,3,2'3'-Tetrakis(beta-hydroxymyristoyl)-D-glucosaminyl-1,6-beta-D-glucosamine 1,4'-bisphosphate in the cytosol. Tetraacyldisaccharide 4'kinase (EC 2.7.1.130), no gene assigned.
- H2O + UDP-2,3-bis(3-hydroxytetradecanoyl)glucosamine → 2 H+ + 2,3-Bis(3-hydroxytetradecanoyl)-beta-D-glucosaminyl 1-phosphate + UMP in the cytosol. UDP-sugar hydrolase (EC 3.6.1.54), no gene assigned.
- KDO(2)-lipid IV(A) with laurate + Myristoyl-ACP (n-C14:0ACP) → Acyl carrier protein + KDO(2)-lipid (A) in the cytosol. Endotoxin Synthesis (myristoyl transferase) (EC 2.3.1.243), no gene assigned.
- ADP-L-glycero-D-manno-heptose + KDO(2)-lipid (A) → ADP + H+ + Heptosyl-kdo2-lipidA in the cytosol. Heptosyltransferase I (LPS core synthesis) (EC 2.4), no gene assigned.
- ADP-L-glycero-D-manno-heptose + Heptosyl-kdo2-lipidA → ADP + H+ + Heptosyl-heptosyl-kdo2-lipidA in the cytosol. Heptosyltransferase II (LPS core synthesis) (EC 2), no gene assigned.
- ATP + Heptosyl-heptosyl-kdo2-lipidA → ADP + H+ + Phospho-heptosyl-heptosyl-kdo2-lipidA in the cytosol. LPS heptose kinase I (LPS core synthesis), no gene assigned.
- ADP-L-glycero-D-manno-heptose + Phospho-heptosyl-heptosyl-kdo2-lipidA → ADP + H+ + Heptosyl-phospho-heptosyl-heptosyl-kdo2-lipidA in the cytosol. Heptosyltransferase III (LPS core synthesis), no gene assigned.
- ATP + Heptosyl-phospho-heptosyl-heptosyl-kdo2-lipidA → ADP + H+ + Phospho-heptosyl-phospho-heptosyl-heptosyl-kdo2-lipidA in the cytosol. LPS heptose kinase II (LPS core synthesis), no gene assigned.
- CMP-3-deoxy-D-manno-octulosonate + Phospho-heptosyl-phospho-heptosyl-heptosyl-kdo2-lipidA → CMP + H+ + Kdo-phospho-heptosyl-phospho-heptosyl-heptosyl-kdo2-lipidA in the cytosol. 3-deoxy-D-manno-octulosonic acid transferase III (LPS core biosynthesis), no gene assigned.
- DTDP-L-rhamnose + Kdo-phospho-heptosyl-phospho-heptosyl-heptosyl-kdo2-lipidA → DTDP + H+ + Inner core oligosaccharide lipid A (E coli) in the cytosol. Rhamnosyltransferase I (LPS core biosynthesis), no gene assigned.
- Inner core oligosaccharide lipid A (E coli) + UDPglucose → Glucosyl-inner core oligosaccharide lipid A + H+ + UDP in the cytosol. Glucosyltransferase I (LPS core synthesis), encoded by NZ_LR793266_1_476.
- Glucosyl-inner core oligosaccharide lipid A + UDPglucose → Galactosyl-glucosyl-inner core oligosaccharide lipid A + H+ + UDP in the cytosol. Galactosyltransferase I (LPS core synthesis), encoded by NZ_LR793266_1_791.
- Galactosyl-glucosyl-inner core oligosaccharide lipid A + UDPglucose → Glucosyl-galactosyl-glucosyl-inner core oligosaccharide lipid A + H+ + UDP in the cytosol. Glucosyltransferase II (LPS core synthesis), encoded by NZ_LR793266_1_1531.
- Glucosyl-galactosyl-glucosyl-inner core oligosaccharide lipid A + UDPglucose → Glucosyl-glucosyl-galactosyl-glucosyl-inner core oligosaccharide lipid A + H+ + UDP in the cytosol. Glucosyltransferase III (LPS core synthesis), encoded by NZ_LR793266_1_1531.
- ADP-L-glycero-D-manno-heptose + Glucosyl-glucosyl-galactosyl-glucosyl-inner core oligosaccharide lipid A → ADP + Core oligosaccharide lipid A + H+ in the cytosol. Heptosyltransferase IV (LPS core synthesis) (EC 2.4.1.56), no gene assigned.
- ATP [cytosol] + Core oligosaccharide lipid A [cytosol] + H2O [cytosol] → ADP [cytosol] + H+ [cytosol] + Phosphate [cytosol] + Core oligosaccharide lipid A [periplasm]. Core oligosaccharide lipid A transport via ABC system (periplasm), encoded by NZ_LR793266_1_1081 or NZ_LR793266_1_444.
- ATP [cytosol] + H2O [cytosol] + Core oligosaccharide lipid A [periplasm] → ADP [cytosol] + H+ [cytosol] + Phosphate [cytosol] + Core oligosaccharide lipid A [extracellular space]. Core oligosaccharide lipid A transport via ABC system (periplasm to extracellular), encoded by NZ_LR793266_1_468.
- Sedoheptulose 7-phosphate → D-Glycero-D-manno-heptose 7-phosphate in the cytosol. Sedoheptulose 7-phosphate isomerase (EC 5.3.1.28), no gene assigned.
- ATP + D-Glycero-D-manno-heptose 7-phosphate → ADP + D-Glycero-D-manno-heptose 1,7-bisphosphate + H+ in the cytosol. D-glycero-D-manno-heptose 7-phosphate kinase, encoded by NZ_LR793266_1_698.
- D-Glycero-D-manno-heptose 1,7-bisphosphate + H2O → D-Glycero-D-manno-heptose 1-phosphate + Phosphate in the cytosol. D-glycero-D-manno-heptose 1,7-bisphosphate phosphatase, no gene assigned.
- ATP + D-Glycero-D-manno-heptose 1-phosphate + H+ → ADP-D-glycero-D-manno-heptose + Diphosphate in the cytosol. D-glycero-D-manno-hepose 1-phosphate adenyltransferase (EC 2.7.7.70), encoded by NZ_LR793266_1_698.
- ADP-D-glycero-D-manno-heptose → ADP-L-glycero-D-manno-heptose in the cytosol. ADP-D-glycero-D-manno-heptose epimerase (EC 5.1.3.20), no gene assigned.
- Nicotinamide adenine dinucleotide + UDP-N-acetyl-D-glucosamine ⇌ H+ + Nicotinamide adenine dinucleotide - reduced + UDP-2-acetamido-2-deoxy-alpha-D-ribo-hexopyranos-3-ulose in the cytosol. UDP-N-acetylglucosamine 3-dehydrogenase, NAD-dependent, no gene assigned.
- L-Glutamate + UDP-2-acetamido-2-deoxy-alpha-D-ribo-hexopyranos-3-ulose ⇌ 2-Oxoglutarate + UDP-2-N-acetylglucose-2,3-diamine in the cytosol. UDP-2-acetamido-2-deoxy-alpha-D-ribo-hexopyranos-3-ulose 3-aminotransferase, no gene assigned.
- L-Glutamate + UDP-4-keto-pyranose ⇌ 2-Oxoglutarate + Uridine 5''-diphospho-{beta}-4-deoxy-4-amino-L-arabinose in the cytosol. UDP-4''-ketopentose:UDP-4-amino-4-deoxy-L-arabinose aminotransferase (EC 2.6.1.87), no gene assigned.
- Nicotinamide adenine dinucleotide + UDP-D-glucuronate → CO2 + Nicotinamide adenine dinucleotide - reduced + UDP-4-keto-pyranose in the cytosol. UDP-glucuronate C-4'' decarboxylase (EC 1.1.1.305), no gene assigned.
- Undecaprenyl phosphate-4-amino-4-deoxy-L-arabinose [cytosol] → Undecaprenyl phosphate-4-amino-4-deoxy-L-arabinose [periplasm]. Transport (cytoplasm to periplasm), no gene assigned.